S-(6-hydroxy-4-methylhexan-4-yl)-L-cysteinylglycine degradation in an organism or community that the file does not name
Subsystem of akk_GCF_018847015.1 (Zhangjyfree/fast-mic-manuscript), a genome-scale metabolic model of an organism or community that the file does not name. It holds 7 reactions and 5 genes.

1. L-Cysteine hydrogen-sulfide-lyase (deaminating; pyruvate-forming) (rxn00566_c0), EC 4.4.1.13
   H2O + L-Cysteine => H+ + Pyruvate + NH3 + H2S  (cytosol)
   Genes: NZ_CP072018_1_1024 or NZ_CP072018_1_2187 or NZ_CP072018_1_2233 or NZ_CP072018_1_2347 or NZ_CP072018_1_2428

2. L-Cystine L-Cysteine-lyase (deaminating) (rxn01735_c0), EC 4.4.1.13
   H2O + L-Cystine <=> Pyruvate + NH3 + Thiocysteine  (cytosol)
   Genes: NZ_CP072018_1_1024 or NZ_CP072018_1_2187 or NZ_CP072018_1_2233 or NZ_CP072018_1_2347 or NZ_CP072018_1_2428

3. Cystathionine L-homocysteine-lyase (deaminating) (rxn00950_c0), EC 4.4.1.13
   H2O + Cystathionine => Pyruvate + NH3 + Homocysteine  (cytosol)
   Genes: NZ_CP072018_1_1024 or NZ_CP072018_1_2187 or NZ_CP072018_1_2233 or NZ_CP072018_1_2347

4. Selenocystathionine L-homocysteine-lyase (deaminating) (rxn03379_c0), EC 4.4.1.13
   H2O + Selenocystathionine => Pyruvate + NH3 + Selenohomocysteine  (cytosol)
   Genes: NZ_CP072018_1_1024 or NZ_CP072018_1_2187 or NZ_CP072018_1_2233 or NZ_CP072018_1_2347

5. S-Alkyl-L-cysteine alkylthiol-lyase (deaminating) (rxn06282_c0), EC 4.4.1.13
   H2O + H+ + S-Alkyl-L-cysteine => Pyruvate + NH3 + Alkyl thiol  (cytosol)
   Genes: NZ_CP072018_1_1024 or NZ_CP072018_1_2187 or NZ_CP072018_1_2233 or NZ_CP072018_1_2347

6. RS-CH2-CH(NH3+)COO- thiol-lyase (deaminating) (rxn06404_c0), EC 4.4.1.13
   H2O + H+ + S-Aryl-L-cysteine => Pyruvate + NH3 + RSH  (cytosol)
   Genes: NZ_CP072018_1_1024 or NZ_CP072018_1_2187 or NZ_CP072018_1_2233 or NZ_CP072018_1_2347

7. L-cystathionine L-homocysteine-lyase (deaminating; pyruvate-forming) (rxn15166_c0), EC 4.4.1.13
   H2O + (2R)-2-azaniumyl-4-{[(2R)-2-azaniumyl-2-carboxylatoethyl]sulfanyl}butanoate => Pyruvate + NH3 + Homocysteine  (cytosol)
   Genes: NZ_CP072018_1_1024 or NZ_CP072018_1_2187 or NZ_CP072018_1_2233 or NZ_CP072018_1_2347

Genes: NZ_CP072018_1_1024, NZ_CP072018_1_2187, NZ_CP072018_1_2233, NZ_CP072018_1_2347, NZ_CP072018_1_2428